One subsystem of bin_6.draft (msysbio/microbetag), a genome-scale metabolic model of an organism or community that the file does not name: 11 reactions and 10 genes.
The model file names no subsystems; reactions are grouped by the subsystem or pathway that their identifiers have in BiGG, VMH, KEGG or MetaCyc, so a group may be only a fragment of its pathway.

1. CoA:apo-[acyl-carrier-protein] pantetheinephosphotransferase, EC 2.7.8.-, 2.7.8.7
   CoA + apo-ACP ⇌ Adenosine 3-5-bisphosphate + ACP  (cytosol)
   Genes: bin_6.peg.3801

2. ATP:pantothenate 4'-phosphotransferase, EC 2.7.1.33
   ATP + PAN → ADP + H+ + 4-phosphopantothenate  (cytosol)
   Genes: bin_6.peg.2644 or bin_6.peg.4588

3. (R)-4'-Phosphopantothenate:L-cysteine ligase, EC 6.3.2.5
   CTP + L-Cysteine + 4-phosphopantothenate → PPi + CMP + 2 H+ + (R)-4'-Phosphopantothenoyl-L-cysteine  (cytosol)
   Genes: bin_6.peg.4587

4. N-[(R)-4'-Phosphopantothenoyl]-L-cysteine carboxy-lyase, EC 4.1.1.36
   H+ + (R)-4'-Phosphopantothenoyl-L-cysteine → CO2 + Phosphopantetheine  (cytosol)
   Genes: bin_6.peg.4587

5. ATP:pantetheine-4'-phosphate adenylyltransferase, EC 2.7.7.3
   ATP + Phosphopantetheine → PPi + Dephospho-CoA  (cytosol)
   Genes: bin_6.peg.55

6. ATP:dephospho-CoA 3'-phosphotransferase, EC 2.7.1.24
   ATP + Dephospho-CoA → ADP + CoA + H+  (cytosol)
   Genes: bin_6.peg.2668

7. (R)-4'-Phosphopantothenate:L-cysteine ligase, EC 6.3.2.5, 6.3.2.51
   ATP + L-Cysteine + 4-phosphopantothenate → PPi + AMP + 2 H+ + (R)-4'-Phosphopantothenoyl-L-cysteine  (cytosol)
   Genes: bin_6.peg.4587

8. (R)-Pantoate:NADP+ 2-oxidoreductase, EC 1.1.1.169
   NADP + Pantoate ⇌ NADPH + H+ + 2-Dehydropantoate  (cytosol)
   Genes: bin_6.peg.2594

9. ATP:pantothenate 4'-phosphotransferase, EC 2.7.1.33, 2.7.1.34
   ATP + Pantetheine → ADP + H+ + Phosphopantetheine  (cytosol)
   Genes: bin_6.peg.2644 or bin_6.peg.4588

10. 2,3-Dihydroxy-3-methylbutanoate:NADP+ oxidoreductase (isomerizing), EC 1.1.1.86
   NADPH + H+ + ALCTT ⇌ NADP + 2,3-Dihydroxy-isovalerate  (cytosol)
   Genes: bin_6.peg.828

11. 2,3-Dihydroxy-3-methylbutanoate hydro-lyase, EC 4.2.1.9
   2,3-Dihydroxy-isovalerate → H2O + 3-Methyl-2-oxobutanoate  (cytosol)
   Genes: bin_6.peg.5388 or bin_6.peg.1

Subsystem: Pantothenate and CoA biosynthesis